KBase model GCF_000281175.1: beta-Alanine metabolism
Organism: Caldilinea aerophila DSM 14535 = NBRC 104270
5 reactions and 4 genes.
The model file names no subsystems; reactions are grouped by the subsystem or pathway that their identifiers have in BiGG, VMH, KEGG or MetaCyc, so a group may be only a fragment of its pathway.

reaction | equation | compartment | EC | gene rule | PMID
3-Oxopropanoate:NAD+ oxidoreductase (decarboxylating, CoA-acetylating) | NAD + CoA + 3-Oxopropanoate <-> NADH + CO2 + Acetyl-CoA | cytosol | 1.2.1.18, 1.2.1.27 | CLDAP_RS13205 | -
3-Hydroxypropionyl-CoA hydro-lyase | 3-Hydroxypropanoyl-CoA <-> H2O + Acrylyl-CoA | cytosol | 4.2.1.116, 4.2.1.17 | CLDAP_RS00700 and CLDAP_RS02465 | -
L-Alanine:3-oxopropanoate aminotransferase | L-Alanine + 3-Oxopropanoate -> Pyruvate + beta-Alanine | cytosol | 2.6.1.18 | - | -
3-aminopropanal:NAD+ oxidoreductase | NADH + 2 H+ + beta-Alanine <-> H2O + NAD + 3-Aminopropanal | cytosol | 1.2.1.-, 1.2.1.19, 1.2.1.3 | CLDAP_RS04755 | -
(R)-Pantoate:beta-alanine ligase (AMP-forming) | ATP + beta-Alanine + Pantoate -> PPi + AMP + 2 H+ + PAN | cytosol | 6.3.2.1 | - | -